Glycerophospholipid metabolism in Alistipes shahii WAL 8301
Subsystem of AGORA2 Alistipes shahii WAL 8301, a genome-scale metabolic model of Alistipes shahii WAL 8301, version 2.01. It holds 105 reactions and 22 genes.

1. S-adenosylhomocysteine nucleosidase, EC 3.2.2.9
   S-Adenosyl-L-homocysteine + H2O => Adenine + S-Ribosyl-L-homocysteine  (cytosol)

2. 14-methyl-hexa-decanoyl-ACP[acyl-carrier-protein] transferase, EC 2.3.1.180
   14-methyl-hexa-decanoyl-ACP + CoA <=> acyl carrier protein + fa12coa,Anteiso-C17:0 CoA Anteisoheptadecanoyl-CoA  (cytosol)
   Genes: g.3099.peg.1219
   MetaNetX MNXR53361

3. 2-methylbutanoyl-CoA[acyl-carrier-protein] transferase, EC 2.3.1.180
   2-methylbutanoyl-CoA(4-) + acyl carrier protein <=> 2-methylbutanoyl-ACP,2-methylbutyryl-ACP + CoA  (cytosol)
   Genes: g.3099.peg.1219
   MetaNetX MNXR53357

4. 12-methyl-tetra-decanoyl-ACP[acyl-carrier-protein] transferase, EC 2.3.1.180
   12-methyl-tetra-decanoyl-ACP + CoA <=> acyl carrier protein + fa4coa,Anteiso-C15:0 CoA Anteisopentadecanoyl-CoA  (cytosol)
   Genes: g.3099.peg.1219
   MetaNetX MNXR53360

5. 2-methylpropionyl-CoA[acyl-carrier-protein] transferase, EC 2.3.1.180
   acyl carrier protein + isobutyryl-CoA(4-) <=> 2-methylpropionyl-ACP,isobutyryl-ACP + CoA  (cytosol)
   Genes: g.3099.peg.1219
   MetaNetX MNXR53359

6. 14-methyl-pentadecanoyl-ACP[acyl-carrier-protein] transferase, EC 2.3.1.180
   14-methyl-pentadecanoyl-ACP + CoA <=> acyl carrier protein + fa6coa,Iso-C16:0 CoA Isohexadecanoyl-CoA  (cytosol)
   Genes: g.3099.peg.1219
   MetaNetX MNXR53365

7. 15-methyl-hexa-decanoyl-ACP[acyl-carrier-protein] transferase, EC 2.3.1.180
   15-methyl-hexa-decanoyl-ACP + CoA <=> acyl carrier protein + fa11coa, Iso-C17:0 CoA Isoheptadecanoyl-CoA  (cytosol)
   Genes: g.3099.peg.1219
   MetaNetX MNXR53363

8. 13-methyl-tetra-decanoyl-ACP[acyl-carrier-protein] transferase, EC 2.3.1.180
   13-methyl-tetra-decanoyl-ACP + CoA <=> acyl carrier protein + fa3coa,Iso-C15:0 CoA Isopentadecanoyl-CoA  (cytosol)
   Genes: g.3099.peg.1219
   MetaNetX MNXR53362

9. 12-methyl-tridecanoyl-ACP[acyl-carrier-protein] transferase, EC 2.3.1.180
   12-methyl-tridecanoyl-ACP + CoA <=> acyl carrier protein + fa1coa,Iso-C14:0 CoA Isotetradecanoyl-CoA  (cytosol)
   Genes: g.3099.peg.1219
   MetaNetX MNXR53364

10. 3-methylbutanoyl-CoA[acyl-carrier-protein] transferase, EC 2.3.1.180
   acyl carrier protein + Isovaleryl-CoA <=> 3-methylbutanoyl-ACP,isovaleryl-ACP + CoA  (cytosol)
   Genes: g.3099.peg.1219
   MetaNetX MNXR53358

11. hexadecanoyl-ACP[acyl-carrier-protein] transferase, EC 2.3.1.180
   CoA + Palmitoyl-ACP (n-C16:0ACP) <=> acyl carrier protein + Palmitoyl-CoA (n-C16:0CoA)  (cytosol)
   Genes: g.3099.peg.1219
   MetaNetX MNXR78083

12. stearyl-ACP[acyl-carrier-protein] transferase, EC 2.3.1.180
   CoA + Octadecanoyl-ACP (n-C18:0ACP) <=> acyl carrier protein + Stearoyl-CoA (n-C18:0CoA)  (cytosol)
   Genes: g.3099.peg.1219
   MetaNetX MNXR53368

13. tetradecanoyl-ACP[acyl-carrier-protein] transferase, EC 2.3.1.180
   CoA + Myristoyl-ACP (n-C14:0ACP) <=> acyl carrier protein + Tetradecanoyl-CoA (n-C14:0CoA)  (cytosol)
   Genes: g.3099.peg.1219
   MetaNetX MNXR53366

14. myristoyl-1-acylglycerol-3-phosphate O-acyltransferase, EC 2.3.1.51
   1-tetradecanoyl-sn-glycerol 3-phosphate + Tetradecanoyl-CoA (n-C14:0CoA) => CoA + 1,2-ditetradecanoyl-sn-glycerol 3-phosphate  (cytosol)
   Genes: g.3099.peg.765
   MetaNetX MNXR94333

15. CDP-diacylglycerol synthetase (n-C14:0), EC 2.7.7.41
   CTP + H+ + 1,2-ditetradecanoyl-sn-glycerol 3-phosphate => CDP-1,2-ditetradecanoylglycerol + Diphosphate  (cytosol)
   Genes: g.3099.peg.656
   MetaNetX MNXR82152

16. Phosphatidylserine syntase (n-C14:0), EC 2.7.8.8
   CDP-1,2-ditetradecanoylglycerol + L-serine => CMP + H+ + phosphatidylserine (ditetradecanoyl, n-C14:0)  (cytosol)
   Genes: g.3099.peg.170
   MetaNetX MNXR69813

17. Phosphatidylserine decarboxylase (n-C14:0), EC 4.1.1.65
   H+ + phosphatidylserine (ditetradecanoyl, n-C14:0) => CO2 + phosphatidylethanolamine (ditetradecanoyl, n-C14:0)  (cytosol)
   Genes: g.3099.peg.551
   MetaNetX MNXR69802

18. stearoyl-1-acylglycerol-3-phosphate O-acyltransferase, EC 2.3.1.51
   1-octadecanoyl-sn-glycerol 3-phosphate + Stearoyl-CoA (n-C18:0CoA) => CoA + 1,2-dioctadecanoyl-sn-glycerol 3-phosphate  (cytosol)
   Genes: g.3099.peg.765
   MetaNetX MNXR94334

19. CDP-diacylglycerol synthetase (n-C18:0), EC 2.7.7.41
   CTP + H+ + 1,2-dioctadecanoyl-sn-glycerol 3-phosphate => CDP-1,2-dioctadecanoylglycerol + Diphosphate  (cytosol)
   Genes: g.3099.peg.656
   MetaNetX MNXR82154

20. Phosphatidylglycerol synthase (n-C18:0), EC 2.7.8.5
   CDP-1,2-dioctadecanoylglycerol + Glycerol 3-phosphate => CMP + H+ + Phosphatidylglycerophosphate (dioctadecanoyl, n-C18:0)  (cytosol)
   MetaNetX MNXR69698

21. phosphatidylglycerol phosphate phosphatase (n-C18:0), EC 3.1.3.27
   H2O + Phosphatidylglycerophosphate (dioctadecanoyl, n-C18:0) => Phosphatidylglycerol (dioctadecanoyl, n-C18:0) + phosphate  (cytosol)
   MetaNetX MNXR69686

22. stearoyl-cardiolipin synthase, EC 2.7.8.-
   2 Phosphatidylglycerol (dioctadecanoyl, n-C18:0) <=> cardiolipin (tetraoctadecanoyl, n-C18:0) + Glycerol  (cytosol)
   Genes: g.3099.peg.1692 or g.3099.peg.3036
   MetaNetX MNXR80555

23. myristoyl-cardiolipin synthase, EC 2.7.8.-
   2 Phosphatidylglycerol (ditetradecanoyl, n-C14:0) <=> cardiolipin (tetratetradecanoyl, n-C14:0) + Glycerol  (cytosol)
   Genes: g.3099.peg.1692 or g.3099.peg.3036
   MetaNetX MNXR94338

24. palmitoyl-cardiolipin synthase, EC 2.7.8.-
   2 Phosphatidylglycerol (dihexadecanoyl, n-C16:0) <=> cardiolipin (tetrahexadecanoyl, n-C16:0) + Glycerol  (cytosol)
   Genes: g.3099.peg.1692 or g.3099.peg.3036
   MetaNetX MNXR80553

25. anteisopentadecanoyl-cardiolipin synthase, EC 2.7.8.-
   2 Phosphatidylglycerol (12-methyl-tetradecanoyl, anteiso-C15) <=> cardiolipin (12-methyl-tetradecanoyl, anteiso-C15) + Glycerol  (cytosol)
   Genes: g.3099.peg.1692 or g.3099.peg.3036
   MetaNetX MNXR80560

26. anteisoheptadecanoyl-cardiolipin synthase, EC 2.7.8.-
   2 Phosphatidylglycerol (14-methyl-hexadecanoyl, anteiso-C17) <=> cardiolipin (14-methyl-hexadecanoyl, anteiso-C17) + Glycerol  (cytosol)
   Genes: g.3099.peg.3036 or g.3099.peg.1692
   MetaNetX MNXR80557

27. isotetradecanoyl-cardiolipin synthase, EC 2.7.8.-
   2 Phosphatidylglycerol (12-methyltridecanoyl, iso-C14) <=> cardiolipin (12-methyl-tridecanoyl, iso-C14) + Glycerol  (cytosol)
   Genes: g.3099.peg.3036 or g.3099.peg.1692
   MetaNetX MNXR80558

28. isopentadecanoyl-cardiolipin synthase, EC 2.7.8.-
   2 Phosphatidylglycerol (13-methyltetradecanoyl, iso-C15) <=> cardiolipin (13-methyl-tetradecanoyl, iso-C15) + Glycerol  (cytosol)
   Genes: g.3099.peg.3036 or g.3099.peg.1692
   MetaNetX MNXR80559

29. isohexadecanoyl-cardiolipin synthase, EC 2.7.8.-
   2 Phosphatidylglycerol (14-methylpentadecanoyl, iso-C16) <=> cardiolipin (14-methyl-pentadecanoyl, iso-C16) + Glycerol  (cytosol)
   Genes: g.3099.peg.3036 or g.3099.peg.1692
   MetaNetX MNXR80561

30. isoheptadecanoyl-cardiolipin synthase, EC 2.7.8.-
   2 Phosphatidylglycerol (15-methyl-hexadecanoyl, iso-C17) <=> cardiolipin (15-methyl-hexadecanoyl, iso-C17) + Glycerol  (cytosol)
   Genes: g.3099.peg.1692 or g.3099.peg.3036
   MetaNetX MNXR80556

31. Glycerol Kinase, EC 2.7.1.30
   ATP + Glycerol => ADP + Glycerol 3-phosphate + H+  (cytosol)
   Genes: g.3099.peg.1624
   Rhea 21647; KEGG R00847; MetaNetX MNXR100348

32. glycerol-3-phosphate acyltransferase (C12:0), EC 2.3.1.15
   Dodecanoyl-ACP (n-C12:0ACP) + Glycerol 3-phosphate => 1-acyl-sn-glycerol 3-phosphate(2-) + acyl carrier protein  (cytosol)
   Genes: g.3099.peg.3088 and g.3099.peg.2846
   MetaNetX MNXR55513

33. 1-tetradecanoyl-sn-glycerol 3-phosphate O-acyltransferase (n-C12:0), EC 2.3.1.51
   1-acyl-sn-glycerol 3-phosphate(2-) + Dodecanoyl-ACP (n-C12:0ACP) => acyl carrier protein + 1,2-didodecanoyl-sn-glycerol 3-phosphate  (cytosol)
   Genes: g.3099.peg.765
   MetaNetX MNXR68311

34. CDP-diacylglycerol synthetase (n-C12:0), EC 2.7.7.41
   CTP + H+ + 1,2-didodecanoyl-sn-glycerol 3-phosphate => CDP-1,2-didodecanoylglycerol + Diphosphate  (cytosol)
   Genes: g.3099.peg.656
   MetaNetX MNXR68647

35. Phosphatidylserine syntase (n-C12:0), EC 2.7.8.8
   CDP-1,2-didodecanoylglycerol + L-serine => CMP + H+ + phosphatidylserine (didodecanoyl, n-C12:0)  (cytosol)
   Genes: g.3099.peg.170
   MetaNetX MNXR69812

36. Phosphatidylserine decarboxylase (n-C12:0), EC 4.1.1.65
   H+ + phosphatidylserine (didodecanoyl, n-C12:0) => CO2 + phosphatidylethanolamine (didodecanoyl, n-C12:0)  (cytosol)
   Genes: g.3099.peg.551
   MetaNetX MNXR84034

37. glycerol-3-phosphate acyltransferase (C14:0), EC 2.3.1.15
   Glycerol 3-phosphate + Myristoyl-ACP (n-C14:0ACP) => 1-tetradecanoyl-sn-glycerol 3-phosphate + acyl carrier protein  (cytosol)
   Genes: g.3099.peg.3088 and g.3099.peg.2846
   MetaNetX MNXR69065

38. 1-tetradecanoyl-sn-glycerol 3-phosphate O-acyltransferase (n-C14:0), EC 2.3.1.51
   1-tetradecanoyl-sn-glycerol 3-phosphate + Myristoyl-ACP (n-C14:0ACP) => acyl carrier protein + 1,2-ditetradecanoyl-sn-glycerol 3-phosphate  (cytosol)
   Genes: g.3099.peg.765
   MetaNetX MNXR81582

39. glycerol-3-phosphate acyltransferase (C14:1), EC 2.3.1.15
   Glycerol 3-phosphate + cis-tetradec-7-enoyl-[acyl-carrier protein] (n-C14:1) => 1-tetradec-7-enoyl-sn-glycerol 3-phosphate + acyl carrier protein  (cytosol)
   Genes: g.3099.peg.3088 and g.3099.peg.2846
   MetaNetX MNXR69066

40. 1-tetradec-7-enoyl-sn-glycerol 3-phosphate O-acyltransferase (n-C14:1), EC 2.3.1.51
   1-tetradec-7-enoyl-sn-glycerol 3-phosphate + cis-tetradec-7-enoyl-[acyl-carrier protein] (n-C14:1) => acyl carrier protein + 1,2-ditetradec-7-enoyl-sn-glycerol 3-phosphate  (cytosol)
   Genes: g.3099.peg.765
   MetaNetX MNXR68313

41. CDP-diacylglycerol synthetase (n-C14:1), EC 2.7.7.41
   CTP + H+ + 1,2-ditetradec-7-enoyl-sn-glycerol 3-phosphate => CDP-1,2-ditetradec-7-enoylglycerol + Diphosphate  (cytosol)
   Genes: g.3099.peg.656
   MetaNetX MNXR68649

42. Phosphatidylserine syntase (n-C14:1), EC 2.7.8.8
   CDP-1,2-ditetradec-7-enoylglycerol + L-serine => CMP + H+ + phosphatidylserine (ditetradec-7-enoyl, n-C14:1)  (cytosol)
   Genes: g.3099.peg.170
   MetaNetX MNXR69814

43. Phosphatidylserine decarboxylase (n-C14:1), EC 4.1.1.65
   H+ + phosphatidylserine (ditetradec-7-enoyl, n-C14:1) => CO2 + phosphatidylethanolamine (ditetradec-7-enoyl, n-C14:1)  (cytosol)
   Genes: g.3099.peg.551
   MetaNetX MNXR94266

44. glycerol-3-phosphate acyltransferase (C16:0), EC 2.3.1.15
   Glycerol 3-phosphate + Palmitoyl-ACP (n-C16:0ACP) => 1-hexadecanoyl-sn-glycerol 3-phosphate + acyl carrier protein  (cytosol)
   Genes: g.3099.peg.3088 and g.3099.peg.2846
   MetaNetX MNXR69067

45. palmitoyl-1-acylglycerol-3-phosphate O-acyltransferase, EC 2.3.1.51
   1-hexadecanoyl-sn-glycerol 3-phosphate + Palmitoyl-CoA (n-C16:0CoA) => CoA + 1,2-dihexadecanoyl-sn-glycerol 3-phosphate  (cytosol)
   Genes: g.3099.peg.765
   MetaNetX MNXR94332

46. CDP-diacylglycerol synthetase (n-C16:0), EC 2.7.7.41
   CTP + H+ + 1,2-dihexadecanoyl-sn-glycerol 3-phosphate => CDP-1,2-dihexadecanoylglycerol + Diphosphate  (cytosol)
   Genes: g.3099.peg.656
   MetaNetX MNXR82153

47. Phosphatidylserine syntase (n-C16:0), EC 2.7.8.8
   CDP-1,2-dihexadecanoylglycerol + L-serine => CMP + H+ + phosphatidylserine (dihexadecanoyl, n-C16:0)  (cytosol)
   Genes: g.3099.peg.170
   MetaNetX MNXR69815

48. Phosphatidylserine decarboxylase (n-C16:0), EC 4.1.1.65
   H+ + phosphatidylserine (dihexadecanoyl, n-C16:0) => CO2 + phosphatidylethanolamine (dihexadecanoyl, n-C16:0)  (cytosol)
   Genes: g.3099.peg.551
   MetaNetX MNXR69804

49. 1-hexadecanoyl-sn-glycerol 3-phosphate O-acyltransferase (n-C16:0), EC 2.3.1.51
   1-hexadecanoyl-sn-glycerol 3-phosphate + Palmitoyl-ACP (n-C16:0ACP) => acyl carrier protein + 1,2-dihexadecanoyl-sn-glycerol 3-phosphate  (cytosol)
   Genes: g.3099.peg.765
   MetaNetX MNXR81583

50. glycerol-3-phosphate acyltransferase (C16:1), EC 2.3.1.15
   Glycerol 3-phosphate + cis-hexadec-9-enoyl-[acyl-carrier protein] (n-C16:1) => 1-hexadec-9-enoyl-sn-glycerol 3-phosphate + acyl carrier protein  (cytosol)
   Genes: g.3099.peg.3088 and g.3099.peg.2846
   MetaNetX MNXR82925

51. 1-hexadec-7-enoyl-sn-glycerol 3-phosphate O-acyltransferase (n-C16:1), EC 2.3.1.51
   1-hexadec-9-enoyl-sn-glycerol 3-phosphate + cis-hexadec-9-enoyl-[acyl-carrier protein] (n-C16:1) => acyl carrier protein + 1,2-dihexadec-9-enoyl-sn-glycerol 3-phosphate  (cytosol)
   Genes: g.3099.peg.765
   MetaNetX MNXR81585

52. CDP-diacylglycerol synthetase (n-C16:1), EC 2.7.7.41
   CTP + H+ + 1,2-dihexadec-9-enoyl-sn-glycerol 3-phosphate => CDP-1,2-dihexadec-9-enoylglycerol + Diphosphate  (cytosol)
   Genes: g.3099.peg.656
   MetaNetX MNXR68652

53. Phosphatidylserine syntase (n-C16:1), EC 2.7.8.8
   CDP-1,2-dihexadec-9-enoylglycerol + L-serine => CMP + H+ + phosphatidylserine (dihexadec-9-enoyl, n-C16:1)  (cytosol)
   Genes: g.3099.peg.170
   MetaNetX MNXR69816

54. Phosphatidylserine decarboxylase (n-C16:1), EC 4.1.1.65
   H+ + phosphatidylserine (dihexadec-9-enoyl, n-C16:1) => CO2 + phosphatidylethanolamine (dihexadec-9enoyl, n-C16:1)  (cytosol)
   Genes: g.3099.peg.551
   MetaNetX MNXR84036

55. glycerol-3-phosphate acyltransferase (C18:0), EC 2.3.1.15
   Glycerol 3-phosphate + Octadecanoyl-ACP (n-C18:0ACP) => 1-octadecanoyl-sn-glycerol 3-phosphate + acyl carrier protein  (cytosol)
   Genes: g.3099.peg.3088 and g.3099.peg.2846
   MetaNetX MNXR82926

56. 1-octadecanoyl-sn-glycerol 3-phosphate O-acyltransferase (n-C18:0), EC 2.3.1.51
   1-octadecanoyl-sn-glycerol 3-phosphate + Octadecanoyl-ACP (n-C18:0ACP) => acyl carrier protein + 1,2-dioctadecanoyl-sn-glycerol 3-phosphate  (cytosol)
   Genes: g.3099.peg.765
   MetaNetX MNXR81586

57. glycerol-3-phosphate acyltransferase (C18:1), EC 2.3.1.15
   Glycerol 3-phosphate + cis-octadec-11-enoyl-[acyl-carrier protein] (n-C18:1) => 1-octadec-11-enoyl-sn-glycerol 3-phosphate + acyl carrier protein  (cytosol)
   Genes: g.3099.peg.3088 and g.3099.peg.2846
   MetaNetX MNXR82928

58. 1-octadec-7-enoyl-sn-glycerol 3-phosphate O-acyltransferase (n-C18:1), EC 2.3.1.51
   1-octadec-11-enoyl-sn-glycerol 3-phosphate + cis-octadec-11-enoyl-[acyl-carrier protein] (n-C18:1) => acyl carrier protein + 1,2-dioctadec-11-enoyl-sn-glycerol 3-phosphate  (cytosol)
   Genes: g.3099.peg.765
   MetaNetX MNXR81588

59. CDP-diacylglycerol synthetase (n-C18:1), EC 2.7.7.41
   CTP + H+ + 1,2-dioctadec-11-enoyl-sn-glycerol 3-phosphate => CDP-1,2-dioctadec-11-enoylglycerol + Diphosphate  (cytosol)
   Genes: g.3099.peg.656
   MetaNetX MNXR68654

60. Phosphatidylserine syntase (n-C18:1), EC 2.7.8.8
   CDP-1,2-dioctadec-11-enoylglycerol + L-serine => CMP + H+ + phosphatidylserine (dioctadec-11-enoyl, n-C18:1)  (cytosol)
   Genes: g.3099.peg.170
   MetaNetX MNXR69818

61. Phosphatidylserine decarboxylase (n-C18:1), EC 4.1.1.65
   H+ + phosphatidylserine (dioctadec-11-enoyl, n-C18:1) => CO2 + phosphatidylethanolamine (dioctadec-11-enoyl, n-C18:1)  (cytosol)
   Genes: g.3099.peg.551
   MetaNetX MNXR69807

62. anteisopentadecanoyl-glycerol-3-phosphate O-acyltransferase, EC 2.3.1.15
   fa4coa,Anteiso-C15:0 CoA Anteisopentadecanoyl-CoA + Glycerol 3-phosphate + H+ => 1-anteisopentadecanoyl-sn-glycerol 3-phosphate (12-methyl-tetradecanoyl, anteiso-C15) + CoA  (cytosol)
   Genes: g.3099.peg.3088 and g.3099.peg.2846
   MetaNetX MNXR28666

63. anteisopentadecanoyl-1-acylglycerol-3-phosphate O-acyltransferase, EC 2.3.1.51
   1-anteisopentadecanoyl-sn-glycerol 3-phosphate (12-methyl-tetradecanoyl, anteiso-C15) + fa4coa,Anteiso-C15:0 CoA Anteisopentadecanoyl-CoA => CoA + H+ + 1,2-dianteisopentadecanoyl-sn-glycerol 3-phosphate (12-methyl-tetradecanoyl, anteiso-C15)  (cytosol)
   Genes: g.3099.peg.765
   MetaNetX MNXR28675

64. anteisopentadecanoyl-phosphatidate cytidylyltransferase, EC 2.7.7.41
   CTP + H+ + 1,2-dianteisopentadecanoyl-sn-glycerol 3-phosphate (12-methyl-tetradecanoyl, anteiso-C15) => CDP-1,2-dianteisopentadecanoylglycerol (12-methyl-tetradecanoyl, anteiso-C15) + Diphosphate  (cytosol)
   Genes: g.3099.peg.656
   MetaNetX MNXR80505

65. anteisopentadecanoyl-CDPdiacylglycerol-serine O-phosphatidyltransferase, EC 2.7.8.8
   CDP-1,2-dianteisopentadecanoylglycerol (12-methyl-tetradecanoyl, anteiso-C15) + L-serine => CMP + H+ + Phosphatidylserine (12-methyl-tetradecanoyl, anteiso-C15)  (cytosol)
   Genes: g.3099.peg.170
   MetaNetX MNXR28687

66. anteisopentadecanoyl-phosphatidylserine decarboxylase, EC 4.1.1.65
   H+ + Phosphatidylserine (12-methyl-tetradecanoyl, anteiso-C15) => CO2 + Phosphatidylethanolamine (12-methyl-tetradecanoyl, anteiso-C15)  (cytosol)
   Genes: g.3099.peg.551
   MetaNetX MNXR28693

67. anteisoheptadecanoyl-glycerol-3-phosphate O-acyltransferase, EC 2.3.1.15
   fa12coa,Anteiso-C17:0 CoA Anteisoheptadecanoyl-CoA + Glycerol 3-phosphate => 1-anteisoheptadecanoyl-sn-glycerol 3-phosphate (14-methyl-hexadecanoyl, anteiso-C17) + CoA  (cytosol)
   Genes: g.3099.peg.3088 and g.3099.peg.2846
   MetaNetX MNXR28663

68. anteisoheptadecanoyl-1-acylglycerol-3-phosphate O-acyltransferase, EC 2.3.1.51
   1-anteisoheptadecanoyl-sn-glycerol 3-phosphate (14-methyl-hexadecanoyl, anteiso-C17) + fa12coa,Anteiso-C17:0 CoA Anteisoheptadecanoyl-CoA => CoA + 1,2-dianteisoheptadecanoyl-sn-glycerol 3-phosphate (14-methyl-hexadecanoyl, anteiso-C17)  (cytosol)
   Genes: g.3099.peg.765
   MetaNetX MNXR28671

69. anteisoheptadecanoyl-phosphatidate cytidylyltransferase, EC 2.7.7.41
   CTP + H+ + 1,2-dianteisoheptadecanoyl-sn-glycerol 3-phosphate (14-methyl-hexadecanoyl, anteiso-C17) => CDP-1,2-dianteisoheptadecanoylglycerol (14-methyl-hexadecanoyl, anteiso-C17) + Diphosphate  (cytosol)
   Genes: g.3099.peg.656
   MetaNetX MNXR80502

70. anteisoheptadecanoyl-CDPdiacylglycerolsn-glycerol-3-phosphate 3-phosphatidyltransferase, EC 2.7.8.5
   CDP-1,2-dianteisoheptadecanoylglycerol (14-methyl-hexadecanoyl, anteiso-C17) + Glycerol 3-phosphate => CMP + H+ + Phosphatidylglycerophosphate (14-methyl-hexadecanoyl, anteiso-C17)  (cytosol)
   MetaNetX MNXR28717

71. anteisoheptadecanoyl-Phosphatidylglycerophosphate phosphohydrolase, EC 3.1.3.27
   H2O + Phosphatidylglycerophosphate (14-methyl-hexadecanoyl, anteiso-C17) => Phosphatidylglycerol (14-methyl-hexadecanoyl, anteiso-C17) + phosphate  (cytosol)
   MetaNetX MNXR28723

72. anteisoheptadecanoyl-CDPdiacylglycerol-serine O-phosphatidyltransferase, EC 2.7.8.8
   CDP-1,2-dianteisoheptadecanoylglycerol (14-methyl-hexadecanoyl, anteiso-C17) + L-serine => CMP + H+ + Phosphatidylserine (14-methyl-hexadecanoyl, anteiso-C17)  (cytosol)
   Genes: g.3099.peg.170
   MetaNetX MNXR28684

73. anteisoheptadecanoyl-phosphatidylserine decarboxylase, EC 4.1.1.65
   H+ + Phosphatidylserine (14-methyl-hexadecanoyl, anteiso-C17) => CO2 + Phosphatidylethanolamine (14-methyl-hexadecanoyl, anteiso-C17)  (cytosol)
   Genes: g.3099.peg.551
   MetaNetX MNXR28690

74. isotetradecanoyl-glycerol-3-phosphate O-acyltransferase, EC 2.3.1.15
   Glycerol 3-phosphate + H+ + fa1coa,Iso-C14:0 CoA Isotetradecanoyl-CoA => 1-isotetradecanoyl-sn-glycerol 3-phosphate (12-methyl-tridecanoyl, iso-C14) + CoA  (cytosol)
   Genes: g.3099.peg.3088 and g.3099.peg.2846
   MetaNetX MNXR28664

75. isotetradecanoyl-1-acylglycerol-3-phosphate O-acyltransferase, EC 2.3.1.51
   1-isotetradecanoyl-sn-glycerol 3-phosphate (12-methyl-tridecanoyl, iso-C14) + fa1coa,Iso-C14:0 CoA Isotetradecanoyl-CoA => CoA + H+ + 1,2-diisotetradecanoyl-sn-glycerol 3-phosphate (12-methyl-tridecanoyl, iso-C14)  (cytosol)
   Genes: g.3099.peg.765
   MetaNetX MNXR28673

76. isotetradecanoyl-phosphatidate cytidylyltransferase, EC 2.7.7.41
   CTP + H+ + 1,2-diisotetradecanoyl-sn-glycerol 3-phosphate (12-methyl-tridecanoyl, iso-C14) => CDP-1,2-diisotetradecanoylglycerol (12-methyl-tridecanoyl, iso-C14) + Diphosphate  (cytosol)
   Genes: g.3099.peg.656
   MetaNetX MNXR80503

77. isotetradecanoyl-CDPdiacylglycerol-serine O-phosphatidyltransferase, EC 2.7.8.8
   CDP-1,2-diisotetradecanoylglycerol (12-methyl-tridecanoyl, iso-C14) + L-serine => CMP + H+ + Phosphatidylserine (12-methyl-tridecanoyl, iso-C14)  (cytosol)
   Genes: g.3099.peg.170
   MetaNetX MNXR28685

78. isotetradecanoyl-phosphatidylserine decarboxylase, EC 4.1.1.65
   H+ + Phosphatidylserine (12-methyl-tridecanoyl, iso-C14) => CO2 + Phosphatidylethanolamine (12-methyl-tridecanoyl, iso-C14)  (cytosol)
   Genes: g.3099.peg.551
   MetaNetX MNXR28691

79. isopentadecanoyl-glycerol-3-phosphate O-acyltransferase, EC 2.3.1.15
   Glycerol 3-phosphate + H+ + fa3coa,Iso-C15:0 CoA Isopentadecanoyl-CoA => 1-isopentadecanoyl-sn-glycerol 3-phosphate (13-methyl-tetradecanoyl, iso-C15) + CoA  (cytosol)
   Genes: g.3099.peg.2846 and g.3099.peg.3088
   MetaNetX MNXR28665

80. isopentadecanoyl-1-acylglycerol-3-phosphate O-acyltransferase, EC 2.3.1.51
   1-isopentadecanoyl-sn-glycerol 3-phosphate (13-methyl-tetradecanoyl, iso-C15) + fa3coa,Iso-C15:0 CoA Isopentadecanoyl-CoA => CoA + H+ + 1,2-diisopentadecanoyl-sn-glycerol 3-phosphate (13-methyl-tetradecanoyl, iso-C15)  (cytosol)
   Genes: g.3099.peg.765
   MetaNetX MNXR28674

81. isopentadecanoyl-phosphatidate cytidylyltransferase, EC 2.7.7.41
   CTP + H+ + 1,2-diisopentadecanoyl-sn-glycerol 3-phosphate (13-methyl-tetradecanoyl, iso-C15) => CDP-1,2-diisopentadecanoylglycerol (13-methyl-tetradecanoyl, iso-C15) + Diphosphate  (cytosol)
   Genes: g.3099.peg.656
   MetaNetX MNXR80504

82. isopentadecanoyl-CDPdiacylglycerol-serine O-phosphatidyltransferase, EC 2.7.8.8
   CDP-1,2-diisopentadecanoylglycerol (13-methyl-tetradecanoyl, iso-C15) + L-serine => CMP + H+ + Phosphatidylserine (13-methyl-tetradecanoyl, iso-C15)  (cytosol)
   Genes: g.3099.peg.170
   MetaNetX MNXR28686

83. isopentadecanoyl-phosphatidylserine decarboxylase, EC 4.1.1.65
   H+ + Phosphatidylserine (13-methyl-tetradecanoyl, iso-C15) => CO2 + Phosphatidylethanolamine (13-methyl-tetradecanoyl, iso-C15)  (cytosol)
   Genes: g.3099.peg.551
   MetaNetX MNXR28692

84. isohexadecanoyl-glycerol-3-phosphate O-acyltransferase, EC 2.3.1.15
   Glycerol 3-phosphate + H+ + fa6coa,Iso-C16:0 CoA Isohexadecanoyl-CoA => 1-isohexadecanoyl-sn-glycerol 3-phosphate (14-methyl-pentadecanoyl, iso-C16) + CoA  (cytosol)
   Genes: g.3099.peg.2846 and g.3099.peg.3088
   MetaNetX MNXR28667

85. isohexadecanoyl-1-acylglycerol-3-phosphate O-acyltransferase, EC 2.3.1.51
   1-isohexadecanoyl-sn-glycerol 3-phosphate (14-methyl-pentadecanoyl, iso-C16) + fa6coa,Iso-C16:0 CoA Isohexadecanoyl-CoA => CoA + H+ + 1,2-diisohexadecanoyl-sn-glycerol 3-phosphate (14-methyl-pentadecanoyl, iso-C16)  (cytosol)
   Genes: g.3099.peg.765
   MetaNetX MNXR28676

86. isohexadecanoyl-phosphatidate cytidylyltransferase, EC 2.7.7.41
   CTP + H+ + 1,2-diisohexadecanoyl-sn-glycerol 3-phosphate (14-methyl-pentadecanoyl, iso-C16) => CDP-1,2-diisohexadecanoylglycerol (14-methyl-pentadecanoyl, iso-C16) + Diphosphate  (cytosol)
   Genes: g.3099.peg.656
   MetaNetX MNXR80506

87. isohexadecanoyl-CDPdiacylglycerol-serine O-phosphatidyltransferase, EC 2.7.8.8
   CDP-1,2-diisohexadecanoylglycerol (14-methyl-pentadecanoyl, iso-C16) + L-serine => CMP + H+ + Phosphatidylserine (14-methyl-pentadecanoyl, iso-C16)  (cytosol)
   Genes: g.3099.peg.170
   MetaNetX MNXR28688

88. isohexadecanoyl-phosphatidylserine decarboxylase, EC 4.1.1.65
   H+ + Phosphatidylserine (14-methyl-pentadecanoyl, iso-C16) => CO2 + Phosphatidylethanolamine (14-methyl-pentadecanoyl, iso-C16)  (cytosol)
   Genes: g.3099.peg.551
   MetaNetX MNXR28694

89. isoheptadecanoyl-glycerol-3-phosphate O-acyltransferase, EC 2.3.1.15
   Glycerol 3-phosphate + fa11coa, Iso-C17:0 CoA Isoheptadecanoyl-CoA => 1-isoheptadecanoyl-sn-glycerol 3-phosphate (15-methyl-hexadecanoyl, iso-C17) + CoA  (cytosol)
   Genes: g.3099.peg.2846 and g.3099.peg.3088
   MetaNetX MNXR28662

90. isoheptadecanoyl-1-acylglycerol-3-phosphate O-acyltransferase, EC 2.3.1.51
   1-isoheptadecanoyl-sn-glycerol 3-phosphate (15-methyl-hexadecanoyl, iso-C17) + fa11coa, Iso-C17:0 CoA Isoheptadecanoyl-CoA => CoA + 1,2-diisoheptadecanoyl-sn-glycerol 3-phosphate (15-methyl-hexadecanoyl, iso-C17)  (cytosol)
   Genes: g.3099.peg.765
   MetaNetX MNXR28672

91. isoheptadecanoyl-phosphatidate cytidylyltransferase, EC 2.7.7.41
   CTP + H+ + 1,2-diisoheptadecanoyl-sn-glycerol 3-phosphate (15-methyl-hexadecanoyl, iso-C17) => CDP-1,2-diisoheptadecanoylglycerol (15-methyl-hexadecanoyl, iso-C17) + Diphosphate  (cytosol)
   Genes: g.3099.peg.656
   MetaNetX MNXR80501

92. isoheptadecanoyl-CDPdiacylglycerolsn-glycerol-3-phosphate 3-phosphatidyltransferase, EC 2.7.8.5
   CDP-1,2-diisoheptadecanoylglycerol (15-methyl-hexadecanoyl, iso-C17) + Glycerol 3-phosphate => CMP + H+ + Phosphatidylglycerophosphate (15-methyl-hexadecanoyl, iso-C17)  (cytosol)
   MetaNetX MNXR28716

93. isoheptadecanoyl-Phosphatidylglycerophosphate phosphohydrolase, EC 3.1.3.27
   H2O + Phosphatidylglycerophosphate (15-methyl-hexadecanoyl, iso-C17) => Phosphatidylglycerol (15-methyl-hexadecanoyl, iso-C17) + phosphate  (cytosol)
   MetaNetX MNXR28722

94. isoheptadecanoyl-CDPdiacylglycerol-serine O-phosphatidyltransferase, EC 2.7.8.8
   CDP-1,2-diisoheptadecanoylglycerol (15-methyl-hexadecanoyl, iso-C17) + L-serine => CMP + H+ + Phosphatidylserine (15-methyl-hexadecanoyl, iso-C17)  (cytosol)
   Genes: g.3099.peg.170
   MetaNetX MNXR28683

95. isoheptadecanoyl-phosphatidylserine decarboxylase, EC 4.1.1.65
   H+ + Phosphatidylserine (15-methyl-hexadecanoyl, iso-C17) => CO2 + Phosphatidylethanolamine (15-methyl-hexadecanoyl, iso-C17)  (cytosol)
   Genes: g.3099.peg.551
   MetaNetX MNXR28689

96. Glycerol-3-Phosphate Dehydrogenase (NAD), EC 1.1.1.94
   Glycerol 3-phosphate + NAD+ <=> Dihydroxyacetone phosphate + H+ + NADH  (cytosol)
   Genes: g.3099.peg.2685 or g.3099.peg.2685
   MetaNetX MNXR2438

97. Alkaline Phosphatase, EC 3.1.3.1
   Dihydroxyacetone phosphate + H2O => glycerone + phosphate  (cytosol)
   Genes: g.3099.peg.1230
   MetaNetX MNXR662

98. glycerol-3-phosphate dehydrogenase (NADP), EC 1.1.1.94
   Glycerol 3-phosphate + NADP+ => Dihydroxyacetone phosphate + H+ + NADPH  (cytosol)
   Genes: g.3099.peg.2685 or g.3099.peg.2685
   Rhea 11099; KEGG R00844; MetaNetX MNXR99877

99. glycerol 3 phosphate dehydrogenase FAD irreversible
   FAD + Glycerol 3-phosphate => Dihydroxyacetone phosphate + FADH2  (cytosol)
   Genes: g.3099.peg.2390

100. Phosphatidylserine syntase (n-C18:0), EC 2.7.8.8
   CDP-1,2-dioctadecanoylglycerol + L-serine => CMP + H+ + phosphatidylserine (dioctadecanoyl, n-C18:0)  (cytosol)
   Genes: g.3099.peg.170
   MetaNetX MNXR69817

101. Phosphatidylserine decarboxylase (n-C18:0), EC 4.1.1.65
   H+ + phosphatidylserine (dioctadecanoyl, n-C18:0) => CO2 + phosphatidylethanolamine (dioctadecanoyl, n-C18:0)  (cytosol)
   Genes: g.3099.peg.551
   MetaNetX MNXR69806

102. Glycerophosphodiester Phosphodiesterase (Glycerophosphocholine), EC 3.1.4.2, 3.1.4.46
   sn-Glycero-3-phosphocholine + H2O => Choline + Glycerol 3-phosphate + H+  (cytosol)
   Genes: g.3099.peg.886 or g.3099.peg.1436 or g.3099.peg.2283 or g.3099.peg.1402 or g.3099.peg.2430 or g.3099.peg.1078 or g.3099.peg.278 or g.3099.peg.1310
   Rhea 16064; KEGG R01030; MetaNetX MNXR100410

103. Glycerophosphodiester phosphodiesterase (Glycerophosphoethanolamine), EC 3.1.4.46
   sn-Glycero-3-phosphoethanolamine + H2O => Ethanolamine + Glycerol 3-phosphate + H+  (cytosol)
   Genes: g.3099.peg.1402 or g.3099.peg.2283 or g.3099.peg.1436 or g.3099.peg.886 or g.3099.peg.1310 or g.3099.peg.1078 or g.3099.peg.278 or g.3099.peg.2430
   MetaNetX MNXR2803

104. Glycerophosphodiester phosphodiesterase (Glycerophosphoglycerol), EC 3.1.4.46
   Glycerophosphoglycerol + H2O => Glycerol 3-phosphate + Glycerol + H+  (cytosol)
   Genes: g.3099.peg.886 or g.3099.peg.1436 or g.3099.peg.2283 or g.3099.peg.1402 or g.3099.peg.2430 or g.3099.peg.278 or g.3099.peg.1078 or g.3099.peg.1310
   MetaNetX MNXR69183

105. Phosphoethanolamine Cytidyltransferase, EC 2.7.7.14
   CTP + O-phosphonatoethanaminium(1-) + H+ => CDP-ethanolamine(1-) + Diphosphate  (cytosol)
   Genes: g.3099.peg.1420
   Rhea 24595; KEGG R02038; MetaNetX MNXR102498